Glycolysis / Gluconeogenesis in Sphaerobacter thermophilus DSM 20745
Subsystem of KBase model GCF_000024985.1, a genome-scale metabolic model of Sphaerobacter thermophilus DSM 20745. It holds 18 reactions and 30 genes.
The model file names no subsystems; reactions are grouped by the subsystem or pathway that their identifiers have in BiGG, VMH, KEGG or MetaCyc, so a group may be only a fragment of its pathway.

1. ATP:oxaloacetate carboxy-lyase (transphosphorylating;phosphoenolpyruvate-forming), EC 4.1.1.49
   ATP + Oxaloacetate => ADP + CO2 + Phosphoenolpyruvate  (cytosol)
   Genes: STHE_RS06645
   KEGG R00341

2. ATP:pyruvate 2-O-phosphotransferase, EC 2.7.1.40
   ATP + Pyruvate <=> ADP + Phosphoenolpyruvate + H+  (cytosol)
   Genes: STHE_RS09785
   KEGG R00200

3. 2-phospho-D-glycerate hydro-lyase (phosphoenolpyruvate-forming), EC 4.2.1.11
   2-Phospho-D-glycerate <=> H2O + Phosphoenolpyruvate  (cytosol)
   Genes: STHE_RS08445
   KEGG R00658

4. D-Glyceraldehyde-3-phosphate:NAD+ oxidoreductase(phosphorylating), EC 1.2.1.12, 1.2.1.59
   NAD + Phosphate + Glyceraldehyde3-phosphate <=> NADH + H+ + 1,3-Bisphospho-D-glycerate  (cytosol)
   Genes: STHE_RS06290
   KEGG R01061

5. ATP:3-phospho-D-glycerate 1-phosphotransferase, EC 2.7.2.3
   ATP + 3-Phosphoglycerate <=> ADP + 1,3-Bisphospho-D-glycerate  (cytosol)
   Genes: STHE_RS06285
   KEGG R01512

6. 3-Phospho-D-glyceroyl phosphate phosphohydrolase, EC 3.6.1.7
   H2O + 1,3-Bisphospho-D-glycerate => Phosphate + H+ + 3-Phosphoglycerate  (cytosol)
   Genes: STHE_RS06000
   KEGG R01515

7. 2-Phospho-D-glycerate 2,3-phosphomutase, EC 5.4.2.1, 5.4.2.11, 5.4.2.12
   2-Phospho-D-glycerate <=> 3-Phosphoglycerate  (cytosol)
   Genes: STHE_RS05370 or STHE_RS08430
   KEGG R01518

8. D-glyceraldehyde-3-phosphate aldose-ketose-isomerase, EC 5.3.1.1
   Glyceraldehyde3-phosphate <=> Glycerone-phosphate  (cytosol)
   Genes: STHE_RS06280
   KEGG R01015

9. Ethanol:NAD+ oxidoreductase, EC 1.1.1.1, 1.1.1.71
   NAD + Ethanol <=> NADH + H+ + Acetaldehyde  (cytosol)
   Genes: STHE_RS13470 and STHE_RS04675 and STHE_RS13785 and STHE_RS14310 and STHE_RS16895
   KEGG R00754

10. Acetaldehyde:NAD+ oxidoreductase, EC 1.2.1.3, 1.2.1.5
   H2O + NAD + Acetaldehyde => NADH + Acetate + 2 H+  (cytosol)
   Genes: STHE_RS01760 and STHE_RS14555 and STHE_RS08380
   KEGG R00710

11. Acetate:CoA ligase (ADP-forming), EC 6.2.1.13
   ATP + CoA + Acetate <=> ADP + Phosphate + Acetyl-CoA  (cytosol)
   Genes: STHE_RS02645
   KEGG R00229

12. acetyl-CoA:enzyme N6-(dihydrolipoyl)lysine S-acetyltransferase, EC 2.3.1.12
   Acetyl-CoA + Dihydrolipoamide <=> CoA + S-Acetyldihydrolipoamide  (cytosol)
   Genes: STHE_RS09760 or STHE_RS16130
   KEGG R02569

13. 2-(alpha-Hydroxyethyl)thiamine diphosphate:lipoamide, EC 1.2.4.1
   Lipoamide + 2-Hydroxyethyl-ThPP <=> TPP + S-Acetyldihydrolipoamide  (cytosol)
   Genes: STHE_RS10675 or (STHE_RS09770 and STHE_RS09765 and STHE_RS01130)
   KEGG R03270

14. pyruvate:thiamin diphosphate acetaldehydetransferase (decarboxylating), EC 1.2.4.1, 2.2.1.6, 4.1.1.1
   Pyruvate + TPP + H+ => CO2 + 2-Hydroxyethyl-ThPP  (cytosol)
   Genes: (STHE_RS07845 and STHE_RS07850) or STHE_RS10675 or (STHE_RS09765 and STHE_RS09770 and STHE_RS01130)
   KEGG R00014

15. Acetate:CoA ligase (AMP-forming), EC 6.2.1.1
   ATP + CoA + Acetate <=> PPi + AMP + Acetyl-CoA + H+  (cytosol)
   Genes: STHE_RS08000 and STHE_RS17590 and STHE_RS10200
   KEGG R00235

16. alpha-D-Glucose 6-phosphate ketol-isomerase, EC 5.1.3.15, 5.3.1.9
   D-glucose-6-phosphate <=> beta-D-Glucose 6-phosphate  (cytosol)
   Genes: STHE_RS12195
   KEGG R02739

17. beta-D-Glucose 6-phosphate ketol-isomerase, EC 5.3.1.9
   beta-D-Glucose 6-phosphate <=> D-fructose-6-phosphate  (cytosol)
   Genes: STHE_RS12195
   KEGG R03321

18. alpha-D-Glucose 1-phosphate 1,6-phosphomutase, EC 5.4.2.2, 5.4.2.5
   D-glucose-6-phosphate => Glucose-1-phosphate  (cytosol)
   KEGG R08639

Genes: STHE_RS06645, STHE_RS10675, STHE_RS09770, STHE_RS09765, STHE_RS01130, STHE_RS02645, STHE_RS09785, STHE_RS06290, STHE_RS01760, STHE_RS14555, STHE_RS08380, STHE_RS12195, STHE_RS06280, STHE_RS09760, STHE_RS16130, STHE_RS06285, STHE_RS05370, STHE_RS08430, STHE_RS06000, STHE_RS13470, STHE_RS04675, STHE_RS13785, STHE_RS14310, STHE_RS16895, STHE_RS07845, STHE_RS07850, STHE_RS08445, STHE_RS08000, STHE_RS17590, STHE_RS10200